peptidoglycan biosynthesis I (meso-diaminopimelate containing) in an organism or community that the file does not name
Subsystem of bin_133 (David-Lee86/min-com-choc), a genome-scale metabolic model of an organism or community that the file does not name. It holds 3 reactions and 3 genes.

reaction | equation | compartment | EC | gene rule | PMID
PHOSNACMURPENTATRANS-RXN: UDP-N-acetylmuramoyl-L-alanyl-D-glutamyl-meso-2,6-diaminopimelyl-D-alanyl-D-alanine:undecaprenyl-phosphate transferase | UDP-N-acetyl-α-D-muramoyl-L-alanyl-γ-D-glutamyl-meso-2,6-diaminopimeloyl-D-alanyl-D-alanine + di-trans,octa-cis-undecaprenyl phosphate => Und-PP-Mur2Ac-L-Ala-γ-D-Glu-DAP-D-Ala-D-Ala + UMP | cytosol | - | bin_133_contig3_9472_10326_+ | -
NACGLCTRANS-RXN: UDP-N-acetyl-D-glucosamine:N-acetylmuramoyl-L-alanyl-D-glutamyl-meso-2,6-diaminopimelyl-D-alanyl-D-alanine-diphosphoundecaprenol 4-β-N-acetylglucosaminlytransferase | Und-PP-Mur2Ac-L-Ala-γ-D-Glu-DAP-D-Ala-D-Ala + UDP-N-acetyl-α-D-glucosamine => H+ + β-D-GlcNAc-(1→4)-Mur2Ac(oyl-L-Ala-γ-D-Glu-DAP-D-Ala-D-Ala)-PP-Und + UDP | cytosol | - | (bin_133_contig3_11781_12014_+) or (bin_133_contig3_12011_12889_+) | -
TRANS-RXN0-286: lipid II flippase | β-D-GlcNAc-(1→4)-Mur2Ac(oyl-L-Ala-γ-D-Glu-DAP-D-Ala-D-Ala)-PP-Und [cytosol] + H+ [extracellular] => β-D-GlcNAc-(1→4)-Mur2Ac(oyl-L-Ala-γ-D-Glu-DAP-D-Ala-D-Ala)-PP-Und [extracellular] + H+ [cytosol] | several | - | - | -